One subsystem of SRR9220241.asm1 (Gibbons-Lab/2021_microbiome_course_data), a genome-scale metabolic model of an organism or community that the file does not name: 33 reactions and 5 genes.
The model file names no subsystems; reactions are grouped by the subsystem or pathway that their identifiers have in BiGG, VMH, KEGG or MetaCyc, so a group may be only a fragment of its pathway.

- Acetyl-CoA + ATP + Bicarbonate => ADP + H+ + Malonyl CoA + Phosphate in the cytosol. Acetyl-CoA carboxylase (EC 6.4.1.2), encoded by k141_18_273 or k141_18_274 or (k141_18_273 and k141_18_274).
- Acyl carrier protein + Malonyl CoA <=> CoA + Malonyl-[acyl-carrier protein] in the cytosol. Malonyl-CoA-ACP transacylase (EC 2.3.1.-, 2.3.1.0, 2.3.1.39, 2.3.1.85, 2.3.1.86), encoded by k141_18_275.
- FAD + Palmitoyl-CoA (n-C16:0CoA) <=> FADH2 + Trans-Hexadec-2-enoyl-CoA in the cytosol. Acyl-CoA dehydrogenase (hexadecanoyl-CoA) (EC 1.3.3.6, 1.3.8.7, 1.3.8.8, 1.3.8.9, 1.3.99.-, 1.3.99.3), no gene assigned.
- Hexadecenoyl-CoA (n-C16:1CoA) <=> Trans-Hexadec-2-enoyl-CoA in the cytosol. 3-cis-2-trans-enoyl-CoA isomerase (EC 5.3.3.8), encoded by k141_0_239.
- (S)-3-Hydroxyhexadecanoyl-CoA <=> H2O + Trans-Hexadec-2-enoyl-CoA in the cytosol. 3-hydroxyacyl-CoA dehydratase (3-hydroxyhexadecanoyl-CoA) (EC 4.2.1.17, 4.2.1.74), encoded by k141_0_239.
- Acetyl-CoA + Oxalate <=> Acetate + Oxalyl-CoA in the cytosol. Acetyl-CoA:oxalate CoA-transferase, encoded by k141_16_72.
- Tetradecenoyl-CoA (n-C14:1CoA) <=> Trans-Tetradec-2-enoyl-CoA in the cytosol. 3-cis-2-trans-enoyl-CoA isomerase (EC 5.3.3.8), encoded by k141_0_239.
- (S)-3-Hydroxytetradecanoyl-CoA <=> H2O + Trans-Tetradec-2-enoyl-CoA in the cytosol. 3-hydroxyacyl-CoA dehydratase (3-hydroxytetradecanoyl-CoA) (EC 4.2.1.17, 4.2.1.74), encoded by k141_0_239.
- Octadecenoyl-CoA (n-C18:1CoA) <=> Trans-Octadec-2-enoyl-CoA in the cytosol. 3-cis-2-trans-enoyl-CoA isomerase (EC 5.3.3.8), encoded by k141_0_239.
- (S)-3-Hydroxyoctadecanoyl-CoA <=> H2O + Trans-Octadec-2-enoyl-CoA in the cytosol. 3-hydroxyacyl-CoA dehydratase (3-hydroxyoctadecanoyl-CoA) (EC 4.2.1.134, 4.2.1.17), encoded by k141_0_239.
- 3-Ocopentanoyl-CoA + H+ + NADH <=> 3-Hydroxypentoyl-CoA + NAD+ in the cytosol. 3-hydroxyacyl-CoA dehydrogenase (3-hydroxyacyl-CoA dehydrogenase (3-oxovaleryl-CoA)), encoded by k141_0_239.
- 3-Hydroxypentoyl-CoA <=> H2O + Pent-2-enoyl-CoA in the cytosol. 3-hydroxyacyl-CoA dehydratase (3-hydroxypentanoyl-CoA), encoded by k141_0_239.
- (S)-3-Hydroxybutanoyl-CoA <=> Crotonoyl-CoA + H2O in the cytosol. 3-hydroxyacyl-CoA dehydratase (3-hydroxybutanoyl-CoA) (EC 4.2.1.150, 4.2.1.17, 4.2.1.55), encoded by k141_0_239.
- (S)-3-Hydroxyhexanoyl-CoA <=> H2O + Trans-Hex-2-enoyl-CoA in the cytosol. 3-hydroxyacyl-CoA dehydratase (3-hydroxyhexanoyl-CoA) (EC 4.2.1.17, 4.2.1.74), encoded by k141_0_239.
- (S)-3-Hydroxyoctanoyl-CoA <=> H2O + Trans-Oct-2-enoyl-CoA in the cytosol. 3-hydroxyacyl-CoA dehydratase (3-hydroxyoctanoyl-CoA) (EC 4.2.1.17, 4.2.1.74), encoded by k141_0_239.
- (S)-3-Hydroxydecanoyl-CoA <=> Trans-Dec-2-enoyl-CoA + H2O in the cytosol. 3-hydroxyacyl-CoA dehydratase (3-hydroxydecanoyl-CoA) (EC 4.2.1.17, 4.2.1.74), encoded by k141_0_239.
- (S)-3-Hydroxydodecanoyl-CoA <=> Trans-Dodec-2-enoyl-CoA + H2O in the cytosol. 3-hydroxyacyl-CoA dehydratase (3-hydroxydodecanoyl-CoA) (EC 4.2.1.17, 4.2.1.74), encoded by k141_0_239.
- Acetoacetyl-CoA + H+ + NADH <=> (S)-3-Hydroxybutanoyl-CoA + NAD+ in the cytosol. 3-hydroxyacyl-CoA dehydrogenase (acetoacetyl-CoA) (EC 1.1.1.35), encoded by k141_0_239.
- (S)-3-Hydroxybutanoyl-CoA + NAD+ => Acetoacetyl-CoA + H+ + NADH in the cytosol. 3-hydroxyacyl-CoA dehydrogenase (acetoacetyl-CoA) (EC 1.1.1.35), encoded by k141_0_239.
- 3-Oxohexanoyl-CoA + H+ + NADH <=> (S)-3-Hydroxyhexanoyl-CoA + NAD+ in the cytosol. 3-hydroxyacyl-CoA dehydrogenase (3-oxohexanoyl-CoA) (EC 1.1.1.211, 1.1.1.35), encoded by k141_0_239.
- (S)-3-Hydroxyhexanoyl-CoA + NAD+ => 3-Oxohexanoyl-CoA + H+ + NADH in the cytosol. 3-hydroxyacyl-CoA dehydrogenase (3-oxohexanoyl-CoA) (EC 1.1.1.211, 1.1.1.35), encoded by k141_0_239.
- 3-Oxooctanoyl-CoA + H+ + NADH <=> (S)-3-Hydroxyoctanoyl-CoA + NAD+ in the cytosol. 3-hydroxyacyl-CoA dehydrogenase (3-oxooctanoyl-CoA) (EC 1.1.1.211, 1.1.1.35), encoded by k141_0_239.
- (S)-3-Hydroxyoctanoyl-CoA + NAD+ => 3-Oxooctanoyl-CoA + H+ + NADH in the cytosol. 3-hydroxyacyl-CoA dehydrogenase (3-oxooctanoyl-CoA) (EC 1.1.1.211, 1.1.1.35), encoded by k141_0_239.
- 3-Oxodecanoyl-CoA + H+ + NADH <=> (S)-3-Hydroxydecanoyl-CoA + NAD+ in the cytosol. 3-hydroxyacyl-CoA dehydrogenase (3-oxodecanoyl-CoA) (EC 1.1.1.211, 1.1.1.35), encoded by k141_0_239.
- (S)-3-Hydroxydecanoyl-CoA + NAD+ => 3-Oxodecanoyl-CoA + H+ + NADH in the cytosol. 3-hydroxyacyl-CoA dehydrogenase (3-oxodecanoyl-CoA) (EC 1.1.1.211, 1.1.1.35), encoded by k141_0_239.
- 3-Oxododecanoyl-CoA + H+ + NADH <=> (S)-3-Hydroxydodecanoyl-CoA + NAD+ in the cytosol. 3-hydroxyacyl-CoA dehydrogenase (3-oxododecanoyl-CoA) (EC 1.1.1.211, 1.1.1.35), encoded by k141_0_239.
- (S)-3-Hydroxydodecanoyl-CoA + NAD+ => 3-Oxododecanoyl-CoA + H+ + NADH in the cytosol. 3-hydroxyacyl-CoA dehydrogenase (3-oxododecanoyl-CoA) (EC 1.1.1.211, 1.1.1.35), encoded by k141_0_239.
- 3-Oxotetradecanoyl-CoA + H+ + NADH <=> (S)-3-Hydroxytetradecanoyl-CoA + NAD+ in the cytosol. 3-hydroxyacyl-CoA dehydrogenase (3-oxotetradecanoyl-CoA) (EC 1.1.1.211, 1.1.1.35), encoded by k141_0_239.
- (S)-3-Hydroxytetradecanoyl-CoA + NAD+ => 3-Oxotetradecanoyl-CoA + H+ + NADH in the cytosol. 3-hydroxyacyl-CoA dehydrogenase (3-oxotetradecanoyl-CoA) (EC 1.1.1.211, 1.1.1.35), encoded by k141_0_239.
- 3-Oxohexadecanoyl-CoA + H+ + NADH <=> (S)-3-Hydroxyhexadecanoyl-CoA + NAD+ in the cytosol. 3-hydroxyacyl-CoA dehydrogenase (3-oxohexadecanoyl-CoA) (EC 1.1.1.211, 1.1.1.35), encoded by k141_0_239.
- (S)-3-Hydroxyhexadecanoyl-CoA + NAD+ => 3-Oxohexadecanoyl-CoA + H+ + NADH in the cytosol. 3-hydroxyacyl-CoA dehydrogenase (3-oxohexadecanoyl-CoA) (EC 1.1.1.211, 1.1.1.35), encoded by k141_0_239.
- 3-Oxooctadecanoyl-CoA + H+ + NADH <=> (S)-3-Hydroxyoctadecanoyl-CoA + NAD+ in the cytosol. 3-hydroxyacyl-CoA dehydrogenase (3-oxooctadecanoyl-CoA), peroxisomal (EC 1.1.1.35), encoded by k141_0_239.
- (S)-3-Hydroxyoctadecanoyl-CoA + NAD+ => 3-Oxooctadecanoyl-CoA + H+ + NADH in the cytosol. 3-hydroxyacyl-CoA dehydrogenase (3-oxooctadecanoyl-CoA) (EC 1.1.1.35), encoded by k141_0_239.

Genes: k141_18_273, k141_18_274, k141_16_72, k141_0_239, k141_18_275

Subsystem: Membrane Lipid Metabolism